Transport, extracellular in Homo sapiens (part 11 of 16)
Subsystem of Recon3D_consistent (saracardoso/Metabolic_Models), a genome-scale metabolic model of Homo sapiens. It holds 2601 reactions and 264 genes.
The model file names no subsystems; reactions are grouped by the subsystem or pathway that their identifiers have in BiGG, VMH, KEGG or MetaCyc, so a group may be only a fragment of its pathway.

1531. Transport of GluMet, Extracellular (GLUMETt)
   Glutamyl-Methionine [extracellular space] + H+ [extracellular space] ⇌ Glutamyl-Methionine [cytosol] + H+ [cytosol]
   Genes: SLC15A1 or SLC15A2

1532. Transport of GluMetHis, Extracellular (GLUMETHISt)
   Glutamyl-Methioninyl-Histidine [extracellular space] + H+ [extracellular space] ⇌ Glutamyl-Methioninyl-Histidine [cytosol] + H+ [cytosol]
   Genes: SLC15A1 or SLC15A2

1533. Transport of AsnAsnArg, Extracellular (ASNASNARGt)
   Asparaginyl-Asparaginyl-Arginine [extracellular space] + H+ [extracellular space] ⇌ Asparaginyl-Asparaginyl-Arginine [cytosol] + H+ [cytosol]
   Genes: SLC15A1 or SLC15A2

1534. Transport of AspAlaArg, Extracellular (ASPALAARGt)
   Asparaginyl-Alanyl-Arginine [extracellular space] + H+ [extracellular space] ⇌ Asparaginyl-Alanyl-Arginine [cytosol] + H+ [cytosol]
   Genes: SLC15A1 or SLC15A2

1535. Transport of AspAsnGlu, Extracellular (ASPASNGLUt)
   Aspartyl-Asparaginyl-Glutamate [extracellular space] + H+ [extracellular space] ⇌ Aspartyl-Asparaginyl-Glutamate [cytosol] + H+ [cytosol]
   Genes: SLC15A1 or SLC15A2

1536. Transport of AspGluPro, Extracellular (ASPGLUPROt)
   Aspartyl-Glutamyl-Proline [extracellular space] + H+ [extracellular space] ⇌ Aspartyl-Glutamyl-Proline [cytosol] + H+ [cytosol]
   Genes: SLC15A1 or SLC15A2

1537. Transport of AspGluTrp, Extracellular (ASPGLUTRPt)
   Aspartyl-Glutamyl-Tryptophan [extracellular space] + H+ [extracellular space] ⇌ Aspartyl-Glutamyl-Tryptophan [cytosol] + H+ [cytosol]
   Genes: SLC15A1 or SLC15A2

1538. Transport of AspHisCys, Extracellular (ASPHISCYSt)
   Aspartyl-Histidyl-Cysteine [extracellular space] + H+ [extracellular space] ⇌ Aspartyl-Histidyl-Cysteine [cytosol] + H+ [cytosol]
   Genes: SLC15A1 or SLC15A2

1539. Transport of AspHisPro, Extracellular (ASPHISPROt)
   Aspartyl-Histidyl-Proline [extracellular space] + H+ [extracellular space] ⇌ Aspartyl-Histidyl-Proline [cytosol] + H+ [cytosol]
   Genes: SLC15A1 or SLC15A2

1540. Transport of AspLysGlu, Extracellular (ASPLYSGLUt)
   Aspartyl-Lysyl-Glutamate [extracellular space] + H+ [extracellular space] ⇌ Aspartyl-Lysyl-Glutamate [cytosol] + H+ [cytosol]
   Genes: SLC15A1 or SLC15A2

1541. Transport of AspLysHis, Extracellular (ASPLYSHISt)
   Aspartyl-Lysyl-Histidine [extracellular space] + H+ [extracellular space] ⇌ Aspartyl-Lysyl-Histidine [cytosol] + H+ [cytosol]
   Genes: SLC15A1 or SLC15A2

1542. Transport of GluThrLys, Extracellular (GLUTHRLYSt)
   Glutamyl-Threonyl-Lysine [extracellular space] + H+ [extracellular space] ⇌ Glutamyl-Threonyl-Lysine [cytosol] + H+ [cytosol]
   Genes: SLC15A1 or SLC15A2

1543. Transport of GlyValHis, Extracellular (GLYVALHISt)
   Glycyl-Valyl-Histidine [extracellular space] + H+ [extracellular space] ⇌ Glycyl-Valyl-Histidine [cytosol] + H+ [cytosol]
   Genes: SLC15A1 or SLC15A2

1544. Transport of HisAsp, Extracellular (HISASPt)
   H+ [extracellular space] + Histidyl-Aspartate [extracellular space] ⇌ H+ [cytosol] + Histidyl-Aspartate [cytosol]
   Genes: SLC15A1 or SLC15A2

1545. Transport of HisGlnAla, Extracellular (HISGLNALAt)
   H+ [extracellular space] + Histidyl-Glutaminyl-Alanine [extracellular space] ⇌ H+ [cytosol] + Histidyl-Glutaminyl-Alanine [cytosol]
   Genes: SLC15A1 or SLC15A2

1546. Transport of HisGlyLys, Extracellular (HISGLYLYSt)
   H+ [extracellular space] + Histidyl-Lysyl-Lysine [extracellular space] ⇌ H+ [cytosol] + Histidyl-Lysyl-Lysine [cytosol]
   Genes: SLC15A1 or SLC15A2

1547. Transport of HisLysAla, Extracellular (HISLYSALAt)
   H+ [extracellular space] + Histidyl-Lysyl-Alanine [extracellular space] ⇌ H+ [cytosol] + Histidyl-Lysyl-Alanine [cytosol]
   Genes: SLC15A1 or SLC15A2

1548. Transport of HisLysIle, Extracellular (HISLYSILEt)
   H+ [extracellular space] + Histidyl-Lysyl-Isoleucine [extracellular space] ⇌ H+ [cytosol] + Histidyl-Lysyl-Isoleucine [cytosol]
   Genes: SLC15A1 or SLC15A2

1549. Transport of AspMetAsp, Extracellular (ASPMETASPt)
   Aspartyl-Methionyl-Aspartate [extracellular space] + H+ [extracellular space] ⇌ Aspartyl-Methionyl-Aspartate [cytosol] + H+ [cytosol]
   Genes: SLC15A1 or SLC15A2

1550. Transport of AspProLys, Extracellular (ASPPROLYSt)
   Aspartyl-Prolyl-Lysine [extracellular space] + H+ [extracellular space] ⇌ Aspartyl-Prolyl-Lysine [cytosol] + H+ [cytosol]
   Genes: SLC15A1 or SLC15A2

1551. Transport of AspValAsn, Extracellular (ASPVALASNt)
   Aspartyl-Valyl-Asparagine [extracellular space] + H+ [extracellular space] ⇌ Aspartyl-Valyl-Asparagine [cytosol] + H+ [cytosol]
   Genes: SLC15A1 or SLC15A2

1552. Transport of CysAsnMet, Extracellular (CYSASNMETt)
   Cystyl-Asparaginyl-Methionine [extracellular space] + H+ [extracellular space] ⇌ Cystyl-Asparaginyl-Methionine [cytosol] + H+ [cytosol]
   Genes: SLC15A1 or SLC15A2

1553. Transport of HisLysVal, Extracellular (HISLYSVALt)
   H+ [extracellular space] + Histidyl-Lysyl-Valine [extracellular space] ⇌ H+ [cytosol] + Histidyl-Lysyl-Valine [cytosol]
   Genes: SLC15A1 or SLC15A2

1554. Transport of HisMet, Extracellular (HISMETt)
   H+ [extracellular space] + Histidyl-Methionine [extracellular space] ⇌ H+ [cytosol] + Histidyl-Methionine [cytosol]
   Genes: SLC15A1 or SLC15A2

1555. Transport of CysAspPhe, Extracellular (CYSASPPHEt)
   Cystyl-Aspartyl-Phenylalanine [extracellular space] + H+ [extracellular space] ⇌ Cystyl-Aspartyl-Phenylalanine [cytosol] + H+ [cytosol]
   Genes: SLC15A1 or SLC15A2

1556. Transport of CysGluHis, Extracellular (CYSGLUHISt)
   Cystyl-Glutamyl-Histidine [extracellular space] + H+ [extracellular space] ⇌ Cystyl-Glutamyl-Histidine [cytosol] + H+ [cytosol]
   Genes: SLC15A1 or SLC15A2

1557. Transport of CysGluTrp, Extracellular (CYSGLUTRPt)
   Cystyl-Glutamyl-Tryptophan [extracellular space] + H+ [extracellular space] ⇌ Cystyl-Glutamyl-Tryptophan [cytosol] + H+ [cytosol]
   Genes: SLC15A1 or SLC15A2

1558. Transport of CysLeuThr, Extracellular (CYSLEUTHRt)
   Cystyl-Leucyl-Threonine [extracellular space] + H+ [extracellular space] ⇌ Cystyl-Leucyl-Threonine [cytosol] + H+ [cytosol]
   Genes: SLC15A1 or SLC15A2

1559. Transport of CysSerMet, Extracellular (CYSSERMETt)
   Cystyl-Seryl-Methionine [extracellular space] + H+ [extracellular space] ⇌ Cystyl-Seryl-Methionine [cytosol] + H+ [cytosol]
   Genes: SLC15A1 or SLC15A2

1560. Transport of IleAsnHis, Extracellular (ILEASNHISt)
   H+ [extracellular space] + Isoleucyl-Asparaginyl-Histidine [extracellular space] ⇌ H+ [cytosol] + Isoleucyl-Asparaginyl-Histidine [cytosol]
   Genes: SLC15A1 or SLC15A2

1561. Transport of IleGlyArg, Extracellular (ILEGLYARGt)
   H+ [extracellular space] + Isolecyl-Glycyl-Arginine [extracellular space] ⇌ H+ [cytosol] + Isolecyl-Glycyl-Arginine [cytosol]
   Genes: SLC15A1 or SLC15A2

1562. Transport of IleProLys, Extracellular (ILEPROLYSt)
   H+ [extracellular space] + Isolecyl-Prolyl-Lysine [extracellular space] ⇌ H+ [cytosol] + Isolecyl-Prolyl-Lysine [cytosol]
   Genes: SLC15A1 or SLC15A2

1563. Transport of IleSerArg, Extracellular (ILESERARGt)
   H+ [extracellular space] + Isolecyl-Seryl-Arginine [extracellular space] ⇌ H+ [cytosol] + Isolecyl-Seryl-Arginine [cytosol]
   Genes: SLC15A1 or SLC15A2

1564. Transport of LeuAsnAsp, Extracellular (LEUASNASPt)
   H+ [extracellular space] + Leucyl-Asparaginyl-Aspartate [extracellular space] ⇌ H+ [cytosol] + Leucyl-Asparaginyl-Aspartate [cytosol]
   Genes: SLC15A1 or SLC15A2

1565. Transport of LeuAspLys, Extracellular (LEUASPLYSt)
   H+ [extracellular space] + Leucyl-Aspartyl-Lysine [extracellular space] ⇌ H+ [cytosol] + Leucyl-Aspartyl-Lysine [cytosol]
   Genes: SLC15A1 or SLC15A2

1566. Transport of LeuPro, Extracellular (LEUPROt)
   H+ [extracellular space] + Leucyl-Proline [extracellular space] ⇌ H+ [cytosol] + Leucyl-Proline [cytosol]
   Genes: SLC15A1 or SLC15A2

1567. Transport of GlnHisLys, Extracellular (GLNHISLYSt)
   Glutaminyl-Histidyl-Lysine [extracellular space] + H+ [extracellular space] ⇌ Glutaminyl-Histidyl-Lysine [cytosol] + H+ [cytosol]
   Genes: SLC15A1 or SLC15A2

1568. Transport of LeuProArg, Extracellular (LEUPROARGt)
   H+ [extracellular space] + Leucyl-Prolyl-Arginine [extracellular space] ⇌ H+ [cytosol] + Leucyl-Prolyl-Arginine [cytosol]
   Genes: SLC15A1 or SLC15A2

1569. Transport of LeuTrp, Extracellular (LEUTRPt)
   H+ [extracellular space] + Leucyl-Tryptophan [extracellular space] ⇌ H+ [cytosol] + Leucyl-Tryptophan [cytosol]
   Genes: SLC15A1 or SLC15A2

1570. Transport of LeuTrpArg, Extracellular (LEUTRPARGt)
   H+ [extracellular space] + Leucyl-Tryptophanyl-Arginine [extracellular space] ⇌ H+ [cytosol] + Leucyl-Tryptophanyl-Arginine [cytosol]
   Genes: SLC15A1 or SLC15A2

1571. Transport of LeuVal, Extracellular (LEUVALt)
   H+ [extracellular space] + Leucyl-Valine [extracellular space] ⇌ H+ [cytosol] + Leucyl-Valine [cytosol]
   Genes: SLC15A1 or SLC15A2

1572. Transport of LysArgLeu, Extracellular (LYSARGLEUt)
   H+ [extracellular space] + Lysyl-Arginyl-Leucine [extracellular space] ⇌ H+ [cytosol] + Lysyl-Arginyl-Leucine [cytosol]
   Genes: SLC15A1 or SLC15A2

1573. Transport of SerTrpHis, Extracellular (SERTRPHISt)
   H+ [extracellular space] + Seryl-Tryptophanyl-Histidine [extracellular space] ⇌ H+ [cytosol] + Seryl-Tryptophanyl-Histidine [cytosol]
   Genes: SLC15A1 or SLC15A2

1574. Transport of LysGlnPhe, Extracellular (LYSGLNPHEt)
   H+ [extracellular space] + Lysyl-Glutaminyl-Phenylalanine [extracellular space] ⇌ H+ [cytosol] + Lysyl-Glutaminyl-Phenylalanine [cytosol]
   Genes: SLC15A1 or SLC15A2

1575. Transport of LysGluGlu, Extracellular (LYSGLUGLUt)
   H+ [extracellular space] + Lysyl-Glutamyl-Glutamate [extracellular space] ⇌ H+ [cytosol] + Lysyl-Glutamyl-Glutamate [cytosol]
   Genes: SLC15A1 or SLC15A2

1576. Transport of LysLysLys, Extracellular (LYSLYSLYSt)
   H+ [extracellular space] + Lysyl-Lysyl-Lysine [extracellular space] ⇌ H+ [cytosol] + Lysyl-Lysyl-Lysine [cytosol]
   Genes: SLC15A1 or SLC15A2

1577. Transport of LystyrIle, Extracellular (LYSTYRILEt)
   H+ [extracellular space] + Lysyl-Tyrosyl-Isoleucine [extracellular space] ⇌ H+ [cytosol] + Lysyl-Tyrosyl-Isoleucine [cytosol]
   Genes: SLC15A1 or SLC15A2

1578. Transport of ThrHisHis, Extracellular (THRHISHISt)
   H+ [extracellular space] + Threonyl-Histidinyl-Histidine [extracellular space] ⇌ H+ [cytosol] + Threonyl-Histidinyl-Histidine [cytosol]
   Genes: SLC15A1 or SLC15A2

1579. Transport of ThrIleArg, Extracellular (THRILEARGt)
   H+ [extracellular space] + Threonyl-Isoleucyl-Arginine [extracellular space] ⇌ H+ [cytosol] + Threonyl-Isoleucyl-Arginine [cytosol]
   Genes: SLC15A1 or SLC15A2

1580. Transport of ThrPheArg, Extracellular (THRPHEARGt)
   H+ [extracellular space] + Threonyl-Phenylalanyl-Arginine [extracellular space] ⇌ H+ [cytosol] + Threonyl-Phenylalanyl-Arginine [cytosol]
   Genes: SLC15A1 or SLC15A2

1581. Transport of LysValPhe, Extracellular (LYSVALPHEt)
   H+ [extracellular space] + Lysyl-Valyl-Phenylalanine [extracellular space] ⇌ H+ [cytosol] + Lysyl-Valyl-Phenylalanine [cytosol]
   Genes: SLC15A1 or SLC15A2

1582. Transport of MetArgLeu, Extracellular (METARGLEUt)
   H+ [extracellular space] + Methionyl-Arginyl-Leucine [extracellular space] ⇌ H+ [cytosol] + Methionyl-Arginyl-Leucine [cytosol]
   Genes: SLC15A1 or SLC15A2

1583. Transport of MetGlntyr, Extracellular (METGLNTYRt)
   H+ [extracellular space] + Methionyl-Glutaminyl-Tyrosine [extracellular space] ⇌ H+ [cytosol] + Methionyl-Glutaminyl-Tyrosine [cytosol]
   Genes: SLC15A1 or SLC15A2

1584. Transport of ThrSerArg, Extracellular (THRSERARGt)
   H+ [extracellular space] + Threonyl-Seryl-Arginine [extracellular space] ⇌ H+ [cytosol] + Threonyl-Seryl-Arginine [cytosol]
   Genes: SLC15A1 or SLC15A2

1585. Transport of ThrtyrMet, Extracellular (THRTYRMETt)
   H+ [extracellular space] + Threonyl-Tyrosyl-Methionine [extracellular space] ⇌ H+ [cytosol] + Threonyl-Tyrosyl-Methionine [cytosol]
   Genes: SLC15A1 or SLC15A2

1586. Transport of TrpArgAla, Extracellular (TRPARGALAt)
   H+ [extracellular space] + Tryptophanyl-Arginyl-Alanine [extracellular space] ⇌ H+ [cytosol] + Tryptophanyl-Arginyl-Alanine [cytosol]
   Genes: SLC15A1 or SLC15A2

1587. Transport of MetGlyArg, Extracellular (METGLYARGt)
   H+ [extracellular space] + Methionyl-Glycyl-Arginine [extracellular space] ⇌ H+ [cytosol] + Methionyl-Glycyl-Arginine [cytosol]
   Genes: SLC15A1 or SLC15A2

1588. Transport of TrpAspAsp, Extracellular (TRPASPASPt)
   H+ [extracellular space] + Tryptophanyl-Aspartyl-Aspartate [extracellular space] ⇌ H+ [cytosol] + Tryptophanyl-Aspartyl-Aspartate [cytosol]
   Genes: SLC15A1 or SLC15A2

1589. Transport of TrpGlnGln, Extracellular (TRPGLNGLNt)
   H+ [extracellular space] + Tryptophanyl-Glutaminyl-Glutamine [extracellular space] ⇌ H+ [cytosol] + Tryptophanyl-Glutaminyl-Glutamine [cytosol]
   Genes: SLC15A1 or SLC15A2

1590. Transport of TrpGluGly, Extracellular (TRPGLUGLYt)
   H+ [extracellular space] + Tryptophanyl-Glutamyl-Glycine [extracellular space] ⇌ H+ [cytosol] + Tryptophanyl-Glutamyl-Glycine [cytosol]
   Genes: SLC15A1 or SLC15A2

1591. Transport of TrpGluLeu, Extracellular (TRPGLULEUt)
   H+ [extracellular space] + Tryptophanyl-Glutamyl-Leucine [extracellular space] ⇌ H+ [cytosol] + Tryptophanyl-Glutamyl-Leucine [cytosol]
   Genes: SLC15A1 or SLC15A2

1592. Transport of TrpGlutyr, Extracellular (TRPGLUTYRt)
   H+ [extracellular space] + Tryptophanyl-Glutamyl-Tyrosine [extracellular space] ⇌ H+ [cytosol] + Tryptophanyl-Glutamyl-Tyrosine [cytosol]
   Genes: SLC15A1 or SLC15A2

1593. Transport of MetTrpPhe, Extracellular (METTRPPHEt)
   H+ [extracellular space] + Methionyl-Tryptophanyl-Phenylalanine [extracellular space] ⇌ H+ [cytosol] + Methionyl-Tryptophanyl-Phenylalanine [cytosol]
   Genes: SLC15A1 or SLC15A2

1594. Transport of PheAsnMet, Extracellular (PHEASNMETt)
   H+ [extracellular space] + Phenylalanyl-Asparaginyl-Methionine [extracellular space] ⇌ H+ [cytosol] + Phenylalanyl-Asparaginyl-Methionine [cytosol]
   Genes: SLC15A1 or SLC15A2

1595. Transport of PheAsp, Extracellular (PHEASPt)
   H+ [extracellular space] + Phenylalanyl-Aspartate [extracellular space] ⇌ H+ [cytosol] + Phenylalanyl-Aspartate [cytosol]
   Genes: SLC15A1 or SLC15A2

1596. Transport of PheLeu, Extracellular (PHELEUt)
   H+ [extracellular space] + Phenylalanyl-Leucine [extracellular space] ⇌ H+ [cytosol] + Phenylalanyl-Leucine [cytosol]
   Genes: SLC15A1 or SLC15A2

1597. Transport of PheLeuAsp, Extracellular (PHELEUASPt)
   H+ [extracellular space] + Phenylalanyl-Leucyl-Aspartate [extracellular space] ⇌ H+ [cytosol] + Phenylalanyl-Leucyl-Aspartate [cytosol]
   Genes: SLC15A1 or SLC15A2

1598. Transport of PheLeuHis, Extracellular (PHELEUHISt)
   H+ [extracellular space] + Phenylalanyl-Leucyl-Histidine [extracellular space] ⇌ H+ [cytosol] + Phenylalanyl-Leucyl-Histidine [cytosol]
   Genes: SLC15A1 or SLC15A2

1599. Transport of TrpGlyPhe, Extracellular (TRPGLYPHEt)
   H+ [extracellular space] + Tryptophanyl-Glycyl-Phenylalanine [extracellular space] ⇌ H+ [cytosol] + Tryptophanyl-Glycyl-Phenylalanine [cytosol]
   Genes: SLC15A1 or SLC15A2

1600. Transport of TrpGlyVal, Extracellular (TRPGLYVALt)
   H+ [extracellular space] + Tryptophanyl-Glycyl-Valine [extracellular space] ⇌ H+ [cytosol] + Tryptophanyl-Glycyl-Valine [cytosol]
   Genes: SLC15A1 or SLC15A2

1601. Transport of TrpIleTrp, Extracellular (TRPILETRPt)
   H+ [extracellular space] + Tryptophanyl-Isoleucyl-Tryptophan [extracellular space] ⇌ H+ [cytosol] + Tryptophanyl-Isoleucyl-Tryptophan [cytosol]
   Genes: SLC15A1 or SLC15A2

1602. Transport of PheLysAla, Extracellular (PHELYSALAt)
   H+ [extracellular space] + Phenylalanyl-Lysyl-Alanine [extracellular space] ⇌ H+ [cytosol] + Phenylalanyl-Lysyl-Alanine [cytosol]
   Genes: SLC15A1 or SLC15A2

1603. Transport of PheLysPro, Extracellular (PHELYSPROt)
   H+ [extracellular space] + Phenylalanyl-Lysyl-Proline [extracellular space] ⇌ H+ [cytosol] + Phenylalanyl-Lysyl-Proline [cytosol]
   Genes: SLC15A1 or SLC15A2

1604. Transport of PhePheAsn, Extracellular (PHEPHEASNt)
   H+ [extracellular space] + Phenylalanyl-Phenylalaninyl-Asparagine [extracellular space] ⇌ H+ [cytosol] + Phenylalanyl-Phenylalaninyl-Asparagine [cytosol]
   Genes: SLC15A1 or SLC15A2

1605. Transport of PhePheThr, Extracellular (PHEPHETHRt)
   H+ [extracellular space] + Phenylalanyl-Phenylalaninyl-Threonine [extracellular space] ⇌ H+ [cytosol] + Phenylalanyl-Phenylalaninyl-Threonine [cytosol]
   Genes: SLC15A1 or SLC15A2

1606. Transport of TrpLeuVal, Extracellular (TRPLEUVALt)
   H+ [extracellular space] + Tryptophanyl-Leucyl-Valine [extracellular space] ⇌ H+ [cytosol] + Tryptophanyl-Leucyl-Valine [cytosol]
   Genes: SLC15A1 or SLC15A2

1607. Transport of TrpMetArg, Extracellular (TRPMETARGt)
   H+ [extracellular space] + Tryptophanyl-Methionyl-Arginine [extracellular space] ⇌ H+ [cytosol] + Tryptophanyl-Methionyl-Arginine [cytosol]
   Genes: SLC15A1 or SLC15A2

1608. Transport of TrpPhe, Extracellular (TRPPHEt)
   H+ [extracellular space] + Tryptophanyl-Phenylalanine [extracellular space] ⇌ H+ [cytosol] + Tryptophanyl-Phenylalanine [cytosol]
   Genes: SLC15A1 or SLC15A2

1609. Transport of TrpProLeu, Extracellular (TRPPROLEUt)
   H+ [extracellular space] + Tryptophanyl-Prolyl-Leucine [extracellular space] ⇌ H+ [cytosol] + Tryptophanyl-Prolyl-Leucine [cytosol]
   Genes: SLC15A1 or SLC15A2

1610. Transport of TrpSertyr, Extracellular (TRPSERTYRt)
   H+ [extracellular space] + Tryptophanyl-Seryl-Tyrosine [extracellular space] ⇌ H+ [cytosol] + Tryptophanyl-Seryl-Tyrosine [cytosol]
   Genes: SLC15A1 or SLC15A2

1611. Transport of PheThrLys, Extracellular (PHETHRLYSt)
   H+ [extracellular space] + Phenylalanyl-Threonyl-Lysine [extracellular space] ⇌ H+ [cytosol] + Phenylalanyl-Threonyl-Lysine [cytosol]
   Genes: SLC15A1 or SLC15A2

1612. Transport of PhetyrGln, Extracellular (PHETYRGLNt)
   H+ [extracellular space] + Phenylalanyl-Tyrosinyl-Glutamine [extracellular space] ⇌ H+ [cytosol] + Phenylalanyl-Tyrosinyl-Glutamine [cytosol]
   Genes: SLC15A1 or SLC15A2

1613. Transport of ProArgAsp, Extracellular (PROARGASPt)
   H+ [extracellular space] + Prolyl-Arginyl-Aspartate [extracellular space] ⇌ H+ [cytosol] + Prolyl-Arginyl-Aspartate [cytosol]
   Genes: SLC15A1 or SLC15A2

1614. Transport of ProAsnCys, Extracellular (PROASNCYSt)
   H+ [extracellular space] + Prolyl-Asparaginyl-Cysteine [extracellular space] ⇌ H+ [cytosol] + Prolyl-Asparaginyl-Cysteine [cytosol]
   Genes: SLC15A1 or SLC15A2

1615. Transport of TrpThrIle, Extracellular (TRPTHRILEt)
   H+ [extracellular space] + Tryptophanyl-Threonyl-Isoleucine [extracellular space] ⇌ H+ [cytosol] + Tryptophanyl-Threonyl-Isoleucine [cytosol]
   Genes: SLC15A1 or SLC15A2

1616. Transport of TrpThrtyr, Extracellular (TRPTHRTYRt)
   H+ [extracellular space] + Tryptophanyl-Threonyl-Tyrosine [extracellular space] ⇌ H+ [cytosol] + Tryptophanyl-Threonyl-Tyrosine [cytosol]
   Genes: SLC15A1 or SLC15A2

1617. Transport of TrptyrGln, Extracellular (TRPTYRGLNt)
   H+ [extracellular space] + Tryptophanyl-Tyrosyl-Glutamine [extracellular space] ⇌ H+ [cytosol] + Tryptophanyl-Tyrosyl-Glutamine [cytosol]
   Genes: SLC15A1 or SLC15A2

1618. Transport of ProGlnPro, Extracellular (PROGLNPROt)
   H+ [extracellular space] + Prolyl-Glutaminyl-Proline [extracellular space] ⇌ H+ [cytosol] + Prolyl-Glutaminyl-Proline [cytosol]
   Genes: SLC15A1 or SLC15A2

1619. Transport of ProHis, Extracellular (PROHISt)
   H+ [extracellular space] + Prolyl-Histidine [extracellular space] ⇌ H+ [cytosol] + Prolyl-Histidine [cytosol]
   Genes: SLC15A1 or SLC15A2

1620. Transport of ProHistyr, Extracellular (PROHISTYRt)
   H+ [extracellular space] + Prolyl-Histidyl-Tyrosine [extracellular space] ⇌ H+ [cytosol] + Prolyl-Histidyl-Tyrosine [cytosol]
   Genes: SLC15A1 or SLC15A2

1621. Transport of ProLeuArg, Extracellular (PROLEUARGt)
   H+ [extracellular space] + Prolyl-Leucyl-Arginine [extracellular space] ⇌ H+ [cytosol] + Prolyl-Leucyl-Arginine [cytosol]
   Genes: SLC15A1 or SLC15A2

1622. Transport of ProLysPro, Extracellular (PROLYSPROt)
   H+ [extracellular space] + Prolyl-Lysyl-Proline [extracellular space] ⇌ H+ [cytosol] + Prolyl-Lysyl-Proline [cytosol]
   Genes: SLC15A1 or SLC15A2

1623. Transport of TrpValAsp, Extracellular (TRPVALASPt)
   H+ [extracellular space] + Tryptophanyl-Valyl-Aspartate [extracellular space] ⇌ H+ [cytosol] + Tryptophanyl-Valyl-Aspartate [cytosol]
   Genes: SLC15A1 or SLC15A2

1624. Transport of TyrAla, Extracellular (TYRALAt)
   H+ [extracellular space] + Tyrosyl-Alanine [extracellular space] ⇌ H+ [cytosol] + Tyrosyl-Alanine [cytosol]
   Genes: SLC15A1 or SLC15A2

1625. Transport of TyrAspArg, Extracellular (TYRASPARGt)
   H+ [extracellular space] + Tyrosyl-Aspartyl-Arginine [extracellular space] ⇌ H+ [cytosol] + Tyrosyl-Aspartyl-Arginine [cytosol]
   Genes: SLC15A1 or SLC15A2

1626. Transport of TyrGlu, Extracellular (TYRGLUt)
   H+ [extracellular space] + Tyrosyl-Glutamate [extracellular space] ⇌ H+ [cytosol] + Tyrosyl-Glutamate [cytosol]
   Genes: SLC15A1 or SLC15A2

1627. Transport of TyrLeuArg, Extracellular (TYRLEUARGt)
   H+ [extracellular space] + Tyrosyl-Leucyl-Arginine [extracellular space] ⇌ H+ [cytosol] + Tyrosyl-Leucyl-Arginine [cytosol]
   Genes: SLC15A1 or SLC15A2

1628. Transport of TyrPhetyr, Extracellular (TYRPHETYRt)
   H+ [extracellular space] + Tyrosyl-Phenylalanyl-Tyrosine [extracellular space] ⇌ H+ [cytosol] + Tyrosyl-Phenylalanyl-Tyrosine [cytosol]
   Genes: SLC15A1 or SLC15A2

1629. Transport of ProProPro, Extracellular (PROPROPROt)
   H+ [extracellular space] + Prolyl-Prolyl-Proline [extracellular space] ⇌ H+ [cytosol] + Prolyl-Prolyl-Proline [cytosol]
   Genes: SLC15A1 or SLC15A2

1630. Transport of ProTrpThr, Extracellular (PROTRPTHRt)
   H+ [extracellular space] + Prolyl-Tryptophanyl-Threonine [extracellular space] ⇌ H+ [cytosol] + Prolyl-Tryptophanyl-Threonine [cytosol]
   Genes: SLC15A1 or SLC15A2

1631. Transport of SerArgTrp, Extracellular (SERARGTRPt)
   H+ [extracellular space] + Seryl-Arginyl-Tryptophan [extracellular space] ⇌ H+ [cytosol] + Seryl-Arginyl-Tryptophan [cytosol]
   Genes: SLC15A1 or SLC15A2

1632. Transport of TyrValMet, Extracellular (TYRVALMETt)
   H+ [extracellular space] + Tyrosyl-Valyl-Methionine [extracellular space] ⇌ H+ [cytosol] + Tyrosyl-Valyl-Methionine [cytosol]
   Genes: SLC15A1 or SLC15A2

1633. Transport of SerLysHis, Extracellular (SERLYSHISt)
   H+ [extracellular space] + Seryl-Lysyl-Histidine [extracellular space] ⇌ H+ [cytosol] + Seryl-Lysyl-Histidine [cytosol]
   Genes: SLC15A1 or SLC15A2

1634. Transport of ValArgGly, Extracellular (VALARGGLYt)
   H+ [extracellular space] + Valyl-Arginyl-Glycine [extracellular space] ⇌ H+ [cytosol] + Valyl-Arginyl-Glycine [cytosol]
   Genes: SLC15A1 or SLC15A2

1635. Transport of ValHisAsn, Extracellular (VALHISASNt)
   H+ [extracellular space] + Valyl-Histidyl-Asparagine [extracellular space] ⇌ H+ [cytosol] + Valyl-Histidyl-Asparagine [cytosol]
   Genes: SLC15A1 or SLC15A2

1636. Transport of ValLystyr, Extracellular (VALLYSTYRt)
   H+ [extracellular space] + Valyl-Lysyl-Tyrosine [extracellular space] ⇌ H+ [cytosol] + Valyl-Lysyl-Tyrosine [cytosol]
   Genes: SLC15A1 or SLC15A2

1637. Transport of ValProTrp, Extracellular (VALPROTRPt)
   H+ [extracellular space] + Valyl-Prolyl-Tryptophan [extracellular space] ⇌ H+ [cytosol] + Valyl-Prolyl-Tryptophan [cytosol]
   Genes: SLC15A1 or SLC15A2

1638. Transport of ValTrpPhe, Extracellular (VALTRPPHEt)
   H+ [extracellular space] + Valyl-Tryptophanyl-Phenylalanine [extracellular space] ⇌ H+ [cytosol] + Valyl-Tryptophanyl-Phenylalanine [cytosol]
   Genes: SLC15A1 or SLC15A2

1639. Transport of ValVal, Extracellular (VALVALt)
   H+ [extracellular space] + Valyl-Valine [extracellular space] ⇌ H+ [cytosol] + Valyl-Valine [cytosol]
   Genes: SLC15A1 or SLC15A2

1640. Transport of Cholesteryl Docosahexanoate, Cholesterol-Ester (22:6, Delta 4, 7, 10, 13, 16, 19) (XOLEST226_HSte)
   Cholesteryl Docosahexanoate, Cholesterol-Ester (22:6, Delta 4,7,10,13,16,19) [extracellular space] ⇌ Cholesteryl Docosahexanoate, Cholesterol-Ester (22:6, Delta 4,7,10,13,16,19) [cytosol]

1641. Transport of Lysopc A C28:1 (Delta 5) (PCHOLN281_HSte)
   Lysopc A C28:1 (Delta 5) [extracellular space] ⇌ Lysopc A C28:1 (Delta 5) [cytosol]

1642. Transport of Hexanoate (N-C6:0), Extracellular (HXAt3)
   Hexanoate (n-C6:0) [cytosol] ⇌ Hexanoate (n-C6:0) [extracellular space]

1643. Ce2512Te (CE2512te)
   13Z)-13-docosenoic acid [cytosol] ⇌ 13Z)-13-docosenoic acid [extracellular space]

1644. Transport of 1-Gamma-Linolenoyl-Cholesterol, Cholesterol-Ester (18:2, Delta 9, 12) (XOLEST182_HSte)
   1-Linoleoyl-Cholesterol, Cholesterol-Ester (18:2, Delta 9, 12) [extracellular space] ⇌ 1-Linoleoyl-Cholesterol, Cholesterol-Ester (18:2, Delta 9, 12) [cytosol]

1645. Transport of 1-Timnodnoyl-Cholesterol, Cholesterol-Ester (20:5, Delta 5, 8, 11, 14, 17) (XOLEST205_HSte)
   1-Timnodnoyl-Cholesterol, Cholesterol-Ester (20:5, Delta 5,8,11,14,17) [extracellular space] ⇌ 1-Timnodnoyl-Cholesterol, Cholesterol-Ester (20:5, Delta 5,8,11,14,17) [cytosol]

1646. Core5 (Mucin O-Glycan) Export (CORE5t)
   Core5 g [golgi apparatus] → Core5 g [extracellular space]

1647. HMR 9660 (HMR_9660)
   Core5 g [cytosol] ⇌ Core5 g [extracellular space]

1648. Core8 (Mucin O-Glycan) Export (CORE8t)
   Core8 g [golgi apparatus] → Core8 g [extracellular space]

1649. HMR 9662 (HMR_9662)
   Core8 g [cytosol] ⇌ Core8 g [extracellular space]

1650. Stn Antigen (Mucin O-Glycan) Export (STN_ANTIGENt)
   STn antigen g [golgi apparatus] → STn antigen g [extracellular space]

1651. HMR 7184 (HMR_7184)
   STn antigen g [cytosol] ⇌ STn antigen g [extracellular space]

1652. Ethanolamine transport via diffusion  extracellular (ETHAt)
   Ethanolamine [extracellular space] ⇌ Ethanolamine [cytosol]
   Rhea 32750, 32749; MetaNetX MNXR97974

1653. Lipoamide Transport (LPAMt)
   H+ [extracellular space] + Lipoamide [extracellular space] ⇌ H+ [cytosol] + Lipoamide [cytosol]

1654. Homocysteine transport (extracellular) (HCYSte)
   L-Homocysteine [extracellular space] ⇌ L-Homocysteine [cytosol]
   MetaNetX MNXR100580

1655. Transport of O-Methylhippurate, Extracellular (CE2934t)
   O-methylhippurate [cytosol] ⇌ O-methylhippurate [extracellular space]

1656. Transport of Glycylleucine by the apical PEPT1 amino acid transporters across the brush border cells of the enterocytes of the intestine and renal cells (GLYLEUPEPT1tc)
   Glycylleucine [extracellular space] + H+ [extracellular space] → Glycylleucine [cytosol] + H+ [cytosol]
   Genes: SLC15A1
   MetaNetX MNXR100350

1657. H2O transport via diffusion (H2Ot)
   H2O [extracellular space] ⇌ H2O [cytosol]
   Genes: AQP1 or AQP4 or MIP or AQP2 or AQP5 or AQP8
   Rhea 29668, 29669; MetaNetX MNXR98641

1658. Transport of Phosphorylase-Limit Dextrin (DXTRNt)
   Phosphorylase-limit dextrin (glycogenin-1,6{4[1,4-Glc], 4[1,4-Glc]}) [cytosol] ⇌ Phosphorylase-limit dextrin (glycogenin-1,6{4[1,4-Glc], 4[1,4-Glc]}) [extracellular space]

1659. O2 transport  diffusion (O2t)
   O2 [extracellular space] ⇌ O2 [cytosol]
   MetaNetX MNXR102090

1660. Transport of 3Alpha, 7Alpha-Dihydroxy-5Beta-Cholestanate, Active Transport (DHCHOLESTANATEATP)
   ATP [cytosol] + 3alpha,7alpha-Dihydroxy-5beta-cholestanate [cytosol] + H2O [cytosol] → ADP [cytosol] + 3alpha,7alpha-Dihydroxy-5beta-cholestanate [extracellular space] + H+ [cytosol] + Phosphate [cytosol]
   Genes: ABCB11 or ABCC3 or ABCC11

1661. Transport of 3Alpha, 7Alpha-Dihydroxy-5Beta-Cholestanate, Sodium Symport (DHCHOLESTANATEt)
   3alpha,7alpha-Dihydroxy-5beta-cholestanate [cytosol] + Sodium [cytosol] ⇌ 3alpha,7alpha-Dihydroxy-5beta-cholestanate [extracellular space] + Sodium [extracellular space]
   Genes: SLC10A1

1662. Phosphate reversible transport via symport (PIt2r)
   H+ [extracellular space] + Phosphate [extracellular space] ⇌ H+ [cytosol] + Phosphate [cytosol]
   Rhea 29939, 29941; MetaNetX MNXR102872

1663. Transport of 3Alpha, 7Alpha, 12Alpha-Trihydroxy-5Beta-Cholestanoate, Active Transport (THCHOLSTOICATP)
   ATP [cytosol] + H2O [cytosol] + 3alpha,7alpha,12alpha-Trihydroxy-5beta-cholestanoate [cytosol] → ADP [cytosol] + H+ [cytosol] + Phosphate [cytosol] + 3alpha,7alpha,12alpha-Trihydroxy-5beta-cholestanoate [extracellular space]
   Genes: ABCB11 or ABCC3 or ABCC11

1664. Transport of 3Alpha, 7Alpha, 12Alpha-Trihydroxy-5Beta-Cholestanoate, Sodium Symport (THCHOLSTOICt)
   Sodium [cytosol] + 3alpha,7alpha,12alpha-Trihydroxy-5beta-cholestanoate [cytosol] ⇌ Sodium [extracellular space] + 3alpha,7alpha,12alpha-Trihydroxy-5beta-cholestanoate [extracellular space]
   Genes: SLC10A1

1665. Ammonia reversible transport (NH4t)
   Ammonium [extracellular space] ⇌ Ammonium [cytosol]
   Rhea 28749, 28748; MetaNetX MNXR101950

1666. Transport of 7Alpha-Hydroxycholest-4-En-3-One, Active Transport (XOL7AONEATP)
   ATP [cytosol] + H2O [cytosol] + 7alpha-Hydroxycholest-4-en-3-one [cytosol] → ADP [cytosol] + H+ [cytosol] + Phosphate [cytosol] + 7alpha-Hydroxycholest-4-en-3-one [extracellular space]
   Genes: ABCB11 or ABCC3 or ABCC11

1667. Transport of 7Alpha-Hydroxycholest-4-En-3-One, Sodium Symport (XOL7AONEt)
   Sodium [cytosol] + 7alpha-Hydroxycholest-4-en-3-one [cytosol] ⇌ Sodium [extracellular space] + 7alpha-Hydroxycholest-4-en-3-one [extracellular space]
   Genes: SLC10A1

1668. Transport of 7-Ketolithocholate, Active Transport (7KILTCHOLATP)
   7-Ketolithocholate [cytosol] + ATP [cytosol] + H2O [cytosol] → 7-Ketolithocholate [extracellular space] + ADP [cytosol] + H+ [cytosol] + Phosphate [cytosol]
   Genes: ABCB11 or ABCC3 or ABCC11

1669. Transport of 7-Ketolithocholate, Sodium Symport (7KILTCHOLt)
   7-Ketolithocholate [cytosol] + Sodium [cytosol] ⇌ 7-Ketolithocholate [extracellular space] + Sodium [extracellular space]
   Genes: SLC10A1

1670. D xylose reversible transport (XYLt)
   D-Xylose [extracellular space] ⇌ D-Xylose [cytosol]
   Genes: SLC2A3
   MetaNetX MNXR105270

1671. Pyridoxine transport via diffusion (PYDXNtr)
   Pyridoxine [extracellular space] ⇌ Pyridoxine [cytosol]
   Rhea 28472, 28470; MetaNetX MNXR103364

1672. Pyridoxamine transport via diffusion (PYDAMtr)
   Pyridoxamine [extracellular space] ⇌ Pyridoxamine [cytosol]
   Rhea 28468, 28467; MetaNetX MNXR103358

1673. Ethanol reversible transport (ETOHt)
   Ethanol [extracellular space] ⇌ Ethanol [cytosol]
   Rhea 35269, 35267; MetaNetX MNXR97980

1674. Transport of Mevalonate-Lactone (MVLACte)
   Mevalonate-Lactone [cytosol] → Mevalonate-Lactone [extracellular space]

1675. Transport of Tiglylglycine, Extracellular (TIGGLYte)
   Tiglyl Glycine [cytosol] → Tiglyl Glycine [extracellular space]

1676. Transport of 3-Hydroxy-Isovalerate, Extracellular (3HIVActe)
   3-Hydroxyisovaleric Acid [cytosol] → 3-Hydroxyisovaleric Acid [extracellular space]

1677. Transport of 3-Hydroxy-Adipate, Extracellular (3HADPACte)
   3-Hydroxy-Adipate [cytosol] → 3-Hydroxy-Adipate [extracellular space]

1678. Transport of 1-Arachidonoylglycerophosphoinositol (PAILR_HSSECt)
   1-Arachidonoylglycerophosphoinositol [cytosol] → 1-Arachidonoylglycerophosphoinositol [extracellular space]

1679. Transport of 5-Hydroxy-Hexanoate, Extracellular (5OHHEXAte)
   5-Hydroxyhexanoic Acid [cytosol] → 5-Hydroxyhexanoic Acid [extracellular space]

1680. Transport of Hexanoyl-Glycine (HEXGLYte)
   Hexanoyl-Glycine [cytosol] → Hexanoyl-Glycine [extracellular space]

1681. Hydroxyprogesterone Transport, Active (APRGSTRNABCt)
   20alpha-Hydroxyprogesterone [extracellular space] + ATP [cytosol] + H2O [cytosol] + Sodium [extracellular space] → ADP [cytosol] + 20alpha-Hydroxyprogesterone [cytosol] + H+ [cytosol] + Sodium [cytosol] + Phosphate [cytosol]

1682. Transport of Sphingomyelin (D18:1/16:1), Active Transport (SPHMYLN181161_hs_ATPt)
   ATP [cytosol] + H2O [cytosol] + Sm (D18:1/16:1), Sphingomyelin [cytosol] → ADP [cytosol] + H+ [cytosol] + Phosphate [cytosol] + Sm (D18:1/16:1), Sphingomyelin [extracellular space]
   Genes: ABCB1 or ABCC1

1683. Transport of Sphingomyelin (D18:1/17:0), Active (SPHMYLN18117_hs_ATPt)
   ATP [cytosol] + H2O [cytosol] + Sm (D18:1/17:0), Sphingomyelin [cytosol] → ADP [cytosol] + H+ [cytosol] + Phosphate [cytosol] + Sm (D18:1/17:0), Sphingomyelin [extracellular space]
   Genes: ABCB1 or ABCC1

1684. Transport of Sphingomyelin (D18:1/20:0), Active (SPHMYLN18120_hs_ATPt)
   ATP [cytosol] + H2O [cytosol] + Sm (D18:1/20:0), Sphingomyelin [cytosol] → ADP [cytosol] + H+ [cytosol] + Phosphate [cytosol] + Sm (D18:1/20:0), Sphingomyelin [extracellular space]
   Genes: ABCB1 or ABCC1

1685. Transport of Sphingomyelin (D18:1/21:0), Active (SPHMYLN18121_hs_ATPt)
   ATP [cytosol] + H2O [cytosol] + Sm (D18:1/21:0), Sphingomyelin [cytosol] → ADP [cytosol] + H+ [cytosol] + Phosphate [cytosol] + Sm (D18:1/21:0), Sphingomyelin [extracellular space]
   Genes: ABCB1 or ABCC1

1686. Transport of 2-Hydroxy-Glutarate, Extracellular (2HYDOGte)
   2-Hydroxy-Glutarate [cytosol] → 2-Hydroxy-Glutarate [extracellular space]

1687. Transport of Sphingomyeline (SPHMYLN_HsSECt)
   Sphingomyelin (homo sapiens) [cytosol] → Sphingomyelin (homo sapiens) [extracellular space]

1688. Endocytosis of Sphingomyelin (SPHMYLNtl2)
   ATP [lysosome] + H2O [lysosome] + Sphingomyelin (homo sapiens) [extracellular space] → ADP [lysosome] + H+ [lysosome] + Phosphate [lysosome] + Sphingomyelin (homo sapiens) [lysosome]

1689. Transport of Sphingomyelin (D18:0/24:1) (SPHMYLN180241_hs_SECt)
   Sm (D18:0/24:1), Sphingomyelin [cytosol] → Sm (D18:0/24:1), Sphingomyelin [extracellular space]

1690. Transport of Sphingomyelin (D18:1/17:0) (SPHMYLN18117_hs_SECt)
   Sm (D18:1/17:0), Sphingomyelin [cytosol] → Sm (D18:1/17:0), Sphingomyelin [extracellular space]

1691. Transport of Sphingomyelin (D18:1/18:0) (SPHMYLN18118_hs_SECt)
   Sm (D18:1/18:0), Sphingomyelin [cytosol] → Sm (D18:1/18:0), Sphingomyelin [extracellular space]

1692. Transport of Sphingomyelin (D18:1/20:0) (SPHMYLN18120_hs_SECt)
   Sm (D18:1/20:0), Sphingomyelin [cytosol] → Sm (D18:1/20:0), Sphingomyelin [extracellular space]

1693. Transport of Sphingomyelin (D18:1/23:0) (SPHMYLN18123_hs_SECt)
   Sm (D18:1/23:0), Sphingomyelin [cytosol] → Sm (D18:1/23:0), Sphingomyelin [extracellular space]

1694. Transport of Glutarate, Extracellular (GLUTARte)
   Glutarate [cytosol] → Glutarate [extracellular space]

1695. Transport of Sphingomyelin (D18:0/24:0) (SPHMYLN1824_hs_SECt)
   Sm (D18:0/24:0), Sphingomyelin [cytosol] → Sm (D18:0/24:0), Sphingomyelin [extracellular space]

1696. Transport of 7, 10, 13-Hexadecatrienoic Acid into Extracellular Space (HEXDTRte)
   ATP [cytosol] + H2O [cytosol] + (Z,Z,Z)-7,10,13-Hexadecatrienoic Acid [cytosol] → ADP [cytosol] + H+ [cytosol] + (Z,Z,Z)-7,10,13-Hexadecatrienoic Acid [extracellular space] + Phosphate [cytosol]

1697. Transport of Trans, Cis, Cis-2, 11, 14-Eicosatrienoic Acid (EIC21114TRte)
   ATP [cytosol] + Trans,Cis,Cis-2,11,14-Eicosatrienoic Acid [cytosol] + H2O [cytosol] → ADP [cytosol] + Trans,Cis,Cis-2,11,14-Eicosatrienoic Acid [extracellular space] + H+ [cytosol] + Phosphate [cytosol]

1698. Extracellular Transport of Digalactosylceramidesulfate, Active Transport (DIGALSGALSIDEATPte)
   ATP [cytosol] + Digalactosylceramidesulfate [cytosol] + H2O [cytosol] → ADP [cytosol] + Digalactosylceramidesulfate [extracellular space] + H+ [cytosol] + Phosphate [cytosol]
   Genes: ABCB1 or ABCC1

1699. Transport of 5, 8, 11, 14, 17-Eicosapentenoic Acid, Extracellular Space (5EIPENCte)
   5,8,11,14,17-Eicosapentenoic Acid [cytosol] + ATP [cytosol] + H2O [cytosol] → 5,8,11,14,17-Eicosapentenoic Acid [extracellular space] + ADP [cytosol] + H+ [cytosol] + Phosphate [cytosol]

1700. Transport of Agmatinium into Extracellular Space (AGRMte)
   Agmatine [cytosol] ⇌ Agmatine [extracellular space]
   Genes: SLC22A2

1701. Transport of 16Alpha-Hydroxydehydroepiandrosterone, Extracellular (EANDRSTRNte)
   ATP [cytosol] + 16alpha-hydroxydehydroepiandrosterone [cytosol] + H2O [cytosol] → ADP [cytosol] + 16alpha-hydroxydehydroepiandrosterone [extracellular space] + H+ [cytosol] + Phosphate [cytosol]
   Genes: ABCB1

1702. Transport of 3Alpha-Hydroxy-5Beta-Androstan-17-One, Extracellular (AHANDROSTANte)
   3alpha-Hydroxy-5beta-androstan-17-one [cytosol] + ATP [cytosol] + H2O [cytosol] → ADP [cytosol] + 3alpha-Hydroxy-5beta-androstan-17-one [extracellular space] + H+ [cytosol] + Phosphate [cytosol]
   Genes: ABCB1

1703. HMR 9178 (HMR_9178)
   3alpha-Hydroxy-5beta-androstan-17-one [cytosol] ⇌ 3alpha-Hydroxy-5beta-androstan-17-one [extracellular space]

1704. Transport of Succinylacetone (SUCACETOte)
   Succinylacetone [cytosol] → Succinylacetone [extracellular space]

1705. Transport of 2-Hydroxyestradiol-17Beta, Extracellular (C05301te)
   2-Hydroxyestradiol-17beta [cytosol] + ATP [cytosol] + H2O [cytosol] → 2-Hydroxyestradiol-17beta [extracellular space] + ADP [cytosol] + H+ [cytosol] + Phosphate [cytosol]
   Genes: ABCB1

1706. Transport of 11-Deoxycortisol, Extracellular (11DOCRTSLte)
   11docrtsl c [cytosol] + ATP [cytosol] + H2O [cytosol] → 11docrtsl c [extracellular space] + ADP [cytosol] + H+ [cytosol] + Phosphate [cytosol]
   Genes: ABCB1

1707. Transport of Allopregnanolone, Extracellular (CE2211te)
   Allopregnanolone [cytosol] + ATP [cytosol] + H2O [cytosol] → Allopregnanolone [extracellular space] + ADP [cytosol] + H+ [cytosol] + Phosphate [cytosol]
   Genes: ABCB1

1708. Transport of 17Alpha-Hydroxyprogesterone, Extracellular (17AHPRGSTRNte)
   17alpha-Hydroxyprogesterone [cytosol] + ATP [cytosol] + H2O [cytosol] → 17alpha-Hydroxyprogesterone [extracellular space] + ADP [cytosol] + H+ [cytosol] + Phosphate [cytosol]
   Genes: ABCB1